MetaCyc:glycolysis II (from fructose 6-phosphate) in an organism or community that the file does not name
Subsystem of Model Exported from COBRA Toolbox (emilpaulitz/PCM), a genome-scale metabolic model of an organism or community that the file does not name. It holds 10 reactions and 17 genes.

reaction | equation | compartment | EC | gene rule | PMID
2-phospho-D-glycerate hydro-lyase (phosphoenolpyruvate-forming) | 2-Phosphoglycerate <-> H2O, water + Phosphoenolpyruvate | chloroplast | 4.2.1.11 | ATSah_0_1G66110 | -
D-Fructose-1,6-bisphosphate 1-phosphohydrolase | H2O, water + Fructose 1,6-bisphosphate -> Orthophosphate + 2 H+, proton + D-Fructose 6-phosphate | chloroplast | 3.1.3.11 | ATSah_0_3G49330 | -
ATP:D-fructose-6-phosphate 1-phosphotransferase | Adenosine 5-triphosphate + H+, proton + D-Fructose 6-phosphate -> Adenosine 5-diphosphate + Fructose 1,6-bisphosphate | chloroplast | 2.7.1.11 | ATSah_0_2G23520 or ATSah_0_5G59770 | -
ATP:3-phospho-D-glycerate 1-phosphotransferase | Adenosine 5-triphosphate + 3-Phosphoglycerate <-> Adenosine 5-diphosphate + 3-Phospho-D-glyceroyl phosphate | chloroplast | 2.7.2.3 | ATSah_0_1G50630 or ATSah_0_3G21620 | -
Pyr kinase | Adenosine 5-diphosphate + Phosphoenolpyruvate + H+, proton -> Adenosine 5-triphosphate + Pyruvate | chloroplast | 2.7.1.40 | (ATSah_0_1G38900 and ATSah_0_3G32110) or (ATSah_0_3G32110 and ATSah_0_5G51280) | -
ATP:pyruvate,water phosphotransferase | H2O, water + Adenosine 5-triphosphate + Pyruvate -> Orthophosphate + Adenosine 5-monophosphate + Phosphoenolpyruvate + 2 H+, proton | chloroplast | 2.7.9.2 | - | -
D-glyceraldehyde-3-phosphate:NAD+ oxidoreductase (phosphorylating) | NAD+ + Orthophosphate + Glyceraldehyde 3-phosphate <-> NADH + H+, proton + 3-Phospho-D-glyceroyl phosphate | chloroplast | 1.2.1.12, 1.2.1.59 | ATSah_0_1G25000 or ATSah_0_1G71350 | -
D-fructose-1,6-bisphosphate D-glyceraldehyde-3-phosphate-lyase (glycerone-phosphate-forming) | Fructose 1,6-bisphosphate <-> 4 H+, proton + glycerone phosphate + Glyceraldehyde 3-phosphate | chloroplast | 4.1.2.13 | ATSah_0_2G11560 or ATSah_0_2G22560 or ATSah_0_4G47090 | -
D-glyceraldehyde-3-phosphate aldose-ketose-isomerase | Glyceraldehyde 3-phosphate <-> glycerone phosphate | chloroplast | 5.3.1.1 | ATSah_0_2G22400 | -
D-phosphoglycerate 2,3-phosphomutase | 2-Phosphoglycerate <-> 3-Phosphoglycerate | chloroplast | 5.4.2.11, 5.4.2.12 | ATSah_0_1G30470 or ATSah_0_1G69920 | -

Genes: ATSah_0_1G66110, ATSah_0_2G23520, ATSah_0_5G59770, ATSah_0_3G49330, ATSah_0_2G22400, ATSah_0_1G25000, ATSah_0_1G71350, ATSah_0_2G11560, ATSah_0_2G22560, ATSah_0_4G47090, ATSah_0_1G50630, ATSah_0_3G21620, ATSah_0_1G30470, ATSah_0_1G69920, ATSah_0_1G38900, ATSah_0_3G32110, ATSah_0_5G51280